One subsystem of 21025 (SBRG/Pseudomonas_putida_GEMs), a genome-scale metabolic model of an organism or community that the file does not name: 9 reactions and 11 genes.
The model file names no subsystems; reactions are grouped by the subsystem or pathway that their identifiers have in BiGG, VMH, KEGG or MetaCyc, so a group may be only a fragment of its pathway.

1. anthranilate synthase 2, EC 4.1.3.27
   Chorismate + Ammonium → Anthranilate + H2O + H+ + Pyruvate  (cytosol)
   Genes: PP_0417 and PP_0420

2. L Arogenate hydro lyase, EC 4.2.1.51
   L-Arogenate → CO2 + H2O + L-Phenylalanine  (cytosol)
   Genes: PP_1769

3. phenylalanine racemase
   L-Phenylalanine ⇌ D-phenylalanine  (cytosol)

4. quinate dehydrogenase pyrroloquinoline quinone, EC 1.1.99.25
   Pyrroloquinoline-quinone + Quinate → 3-Dehydroquinate + Reduced pyrroloquinoline-quinone  (cytosol)
   Genes: PP_3569

5. quinate dehydrogenase NADP, EC 1.1.99.25
   NADP+ + Quinate ⇌ 3-Dehydroquinate + H+ + NADPH  (cytosol)
   Genes: PP_2406

6. Phosphoribosylanthranilate isomerase, EC 5.3.1.24
   N-(5-Phospho-D-ribosyl)anthranilate → 1-(2-Carboxyphenylamino)-1-deoxy-D-ribulose 5-phosphate  (cytosol)
   Genes: PP_1995 or 12633_01514

7. L-serine hydrolyase, EC 4.2.1.20
   C'-(3-Indolyl)-glycerol 3-phosphate + L-Serine → Glyceraldehyde 3-phosphate + H2O + L-Tryptophan  (cytosol)
   Genes: PP_0082 and PP_0083

8. 3-phosphoshikimate 1-carboxyvinyltransferase, EC 2.5.1.19
   Phosphoenolpyruvate + Shikimate 5-phosphate → 5-O-(1-Carboxyvinyl)-3-phosphoshikimate + Phosphate  (cytosol)
   Genes: PP_1770

9. 3-deydroquinate dehydratase, EC 4.2.1.10
   3-Dehydroquinate → 3-Dehydroshikimate + H2O  (chloroplast)
   Genes: 12633_00641

Subsystem: Phenylalanine, tyrosine and tryptophan biosynthesis